Cardiolipin Biosynthesis CL(i-12:0/i-16:0/a-21:0/a-21:0) (SMP0052431, PW053339)

Organism: Homo sapiens
Category: Disease

Description
Cardiolipin (CL) is an important component of the inner mitochondrial membrane where it constitutes about 20% of the total lipid composition. It is essential for the optimal function of numerous enzymes that are involved in mitochondrial energy metabolism. (Wikipedia) Cardiolipin biosynthesis occurs mainly in the mitochondria, but there also exists an alternative synthesis route for CDP-diacylglycerol that takes place in the endoplasmic reticulum. This second route may supplement this pathway. All membrane-localized enzymes are coloured dark green in the image. First, dihydroxyacetone phosphate (or glycerone phosphate) from glycolysis is used by the cytosolic enzyme glycerol-3-phosphate dehydrogenase [NAD(+)] to synthesize sn-glycerol 3-phosphate. Second, the mitochondrial outer membrane enzyme glycerol-3-phosphate acyltransferase esterifies an acyl-group to the sn-1 position of sn-glycerol 3-phosphate to form 1-acyl-sn-glycerol 3-phosphate (lysophosphatidic acid or LPA). Third, the enzyme 1-acyl-sn-glycerol-3-phosphate acyltransferase converts LPA into phosphatidic acid (PA or 1,2-diacyl-sn-glycerol 3-phosphate) by esterifying an acyl-group to the sn-2 position of the glycerol backbone. PA is then transferred to the inner mitochondrial membrane to continue cardiolipin synthesis. Fourth, magnesium-dependent phosphatidate cytidylyltransferase catalyzes the conversion of PA into CDP-diacylglycerol. Fifth, CDP-diacylglycerol--glycerol-3-phosphate 3-phosphatidyltransferase synthesizes phosphatidylglycerophosphate (PGP). Sixth, phosphatidylglycerophosphatase and protein-tyrosine phosphatase dephosphorylates PGP to form phosphatidylglycerol (PG). Last, cardiolipin synthase catalyzes the synthesis of cardiolipin by transferring a phosphatidyl group from a second CDP-diacylglycerol to PG. It requires a divalent metal cation cofactor. Newly synthesized cardiolipins undergo remodeling, a process carried out by the enzyme tafazzin. A mutated tafazzin gene disrupts this post-synthetic remodeling and causes Barth syndrome (BTHS), an X-linked human disease (PMID: 16973164). BTHS patients seem to lack acyl specificity and consequently, many potential cardiolipin species can exist (PMID: 16226238).

Proteins
Phosphatidate cytidylyltransferase 2 (CDS2, O95674); Cardiolipin synthase (CRLS1, Q9UJA2); CDP-diacylglycerol--glycerol-3-phosphate 3-phosphatidyltransferase, mitochondrial (PGS1, Q32NB8); Glycerol-3-phosphate acyltransferase 1, mitochondrial (GPAM, Q9HCL2); Glycerol-3-phosphate dehydrogenase [NAD(+)], cytoplasmic (GPD1, P21695); Phosphatidylglycerophosphatase and protein-tyrosine phosphatase 1 (PTPMT1, Q8WUK0); 1-acyl-sn-glycerol-3-phosphate acyltransferase epsilon (AGPAT5, Q9NUQ2)

Metabolites
CDP-DG(a-21:0/a-21:0); CDP-DG(i-12:0/i-16:0); CL(i-12:0/i-16:0/a-21:0/a-21:0); Coenzyme A; Cytidine monophosphate; Cytidine triphosphate; Dihydroxyacetone phosphate; Glycerol 3-phosphate; Hydrogen Ion; Isododecanoyl-CoA; Isohexadecanoyl-CoA; LPA(i-12:0/0:0); NAD; NADH; PA(i-12:0/i-16:0); PG(i-12:0/i-16:0); PGP(i-12:0/i-16:0); Phosphate; Pyrophosphate; Water

Reactions
1. NADH + Dihydroxyacetone phosphate + Hydrogen Ion => NAD + Glycerol 3-phosphate; catalysed by Glycerol-3-phosphate dehydrogenase [NAD(+)], cytoplasmic (GPD1)
2. Isododecanoyl-CoA + Glycerol 3-phosphate => Coenzyme A + LPA(i-12:0/0:0); catalysed by Glycerol-3-phosphate acyltransferase 1, mitochondrial (GPAM)
3. LPA(i-12:0/0:0) + Isohexadecanoyl-CoA => Coenzyme A + PA(i-12:0/i-16:0); catalysed by 1-acyl-sn-glycerol-3-phosphate acyltransferase epsilon (AGPAT5)
4. Cytidine triphosphate + PA(i-12:0/i-16:0) => CDP-DG(i-12:0/i-16:0) + Pyrophosphate; catalysed by Phosphatidate cytidylyltransferase 2 (CDS2); EC 2.7.7.41
5. CDP-DG(i-12:0/i-16:0) + Glycerol 3-phosphate => Cytidine monophosphate + PGP(i-12:0/i-16:0); catalysed by CDP-diacylglycerol--glycerol-3-phosphate 3-phosphatidyltransferase, mitochondrial (PGS1); EC 2.7.8.5
6. Water + PGP(i-12:0/i-16:0) => PG(i-12:0/i-16:0) + Phosphate; catalysed by Phosphatidylglycerophosphatase and protein-tyrosine phosphatase 1 (PTPMT1)
7. CDP-DG(a-21:0/a-21:0) + PG(i-12:0/i-16:0) => Cytidine monophosphate + CL(i-12:0/i-16:0/a-21:0/a-21:0); catalysed by Cardiolipin synthase (CRLS1)

Linked pathways
Glycolysis via Dihydroxyacetone phosphate

References
PMID 16678169, PMID 21173190, PMID 22409430, PMID 18238778, PMID 16460752, PMID 24549054, PMID 7772607, PMID 14702039, PMID 17974005